M2_S150.asm1 (Gibbons-Lab/2023_cdiff_venturelli): Galactose metabolism
Organism: an organism or community that the file does not name
6 reactions and 8 genes.
The model file names no subsystems; reactions are grouped by the subsystem or pathway that their identifiers have in BiGG, VMH, KEGG or MetaCyc, so a group may be only a fragment of its pathway.

- D-Galactose 6-phosphate ⇌ D-Tagatose 6-phosphate in the cytosol. Galactose-6-phosphate isomerase, encoded by M2_S150_k141_114_404 and M2_S150_k141_129_65.
- CTP + D-Tagatose 6-phosphate → CDP + H+ + D-Tagatose 1,6-biphosphate in the cytosol. CT6PT, encoded by M2_S150_k141_29_184 or M2_S150_k141_34_121.
- ITP + D-Tagatose 6-phosphate → H+ + IDP + D-Tagatose 1,6-biphosphate in the cytosol. IT6PT, encoded by M2_S150_k141_129_36 or M2_S150_k141_16_229.
- D-Tagatose 6-phosphate + UTP → H+ + D-Tagatose 1,6-biphosphate + UDP in the cytosol. UT6PT, encoded by M2_S150_k141_29_184 or M2_S150_k141_34_121.
- Beta D-Galactose → D-Galactose in the cytosol. Aldose 1-epimerase (galactose) (EC 5.1.3.3), encoded by M2_S150_k141_129_25.
- Alpha-D-Galactose 1-phosphate + H+ + UTP ⇌ Diphosphate + UDPgalactose in the cytosol. Galactose 1 phosphate uridylyltransferase (EC 2.7.7.10, 2.7.7.64), encoded by M2_S150_k141_104_27.

Genes: M2_S150_k141_29_184, M2_S150_k141_34_121, M2_S150_k141_114_404, M2_S150_k141_129_65, M2_S150_k141_129_25, M2_S150_k141_104_27, M2_S150_k141_129_36, M2_S150_k141_16_229